A KEGG organism pathway
Organism: Clostridium botulinum E3 (Prokaryotes > Bacteria > Clostridia > Clostridium)
The steps and any description are KEGG's general ones. This genome's genes are matched to them by orthology.

[Reactions]
15-cis-Phytoene => all-trans-Phytofluene. 15-cis-Phytoene + Acceptor <=> all-trans-Phytofluene + Reduced acceptor (R09692, EC 1.3.99.28, 1.3.99.29, 1.3.99.31). Catalysed by phytoene desaturase: CLH_1671.
all-trans-Phytofluene => all-trans-zeta-Carotene. all-trans-Phytofluene + Acceptor <=> all-trans-zeta-Carotene + Reduced acceptor (R04787, EC 1.3.99.28, 1.3.99.29, 1.3.99.31). Catalysed by phytoene desaturase: CLH_1671.
all-trans-zeta-Carotene => all-trans-Neurosporene. all-trans-zeta-Carotene + Reduced acceptor + Oxygen <=> all-trans-Neurosporene + 2 H2O + Acceptor (R04798, EC 1.3.99.26, 1.3.99.28, 1.3.99.31). Catalysed by phytoene desaturase: CLH_1671.
all-trans-Neurosporene => Lycopene. all-trans-Neurosporene + Reduced acceptor + Oxygen <=> Lycopene + Acceptor + 2 H2O (R04800, EC 1.3.99.26, 1.3.99.31). Catalysed by phytoene desaturase: CLH_1671.

This pathway is Carotenoid biosynthesis - Clostridium botulinum E3.
KEGG pathway cbt00906
Class: Metabolism > Metabolism of terpenoids and polyketides
